Fructose and mannose metabolism in Lactobacillus hominis DSM 23910 = CRBIP 24.179
Subsystem of Lactobacillus hominis DSM 23910 = CRBIP 24.179 (Tjmoutinho/Lactobacillus), a genome-scale metabolic model of Lactobacillus hominis DSM 23910 = CRBIP 24.179. It holds 6 reactions and 6 genes.
The model file names no subsystems; reactions are grouped by the subsystem or pathway that their identifiers have in BiGG, VMH, KEGG or MetaCyc, so a group may be only a fragment of its pathway.

reaction | equation | compartment | EC | gene rule | PMID
rxn02262_c: ATP:6-deoxy-L-galactose 1-phosphotransferase | ATP + L-Fucose <-> ADP + H+ + L-Fucose 1-phosphate | cytosol | 2.7.1.52 | 1423758_._3_._peg_._1545 | -
rxn00627_c: ATP:D-fructose 1-phosphotransferase | ATP + D-Fructose <-> ADP + H+ + D-fructose-1-phosphate | cytosol | 2.7.1.3 | 1423758_._3_._peg_._513 | -
rxn01492_c: ATP:D-fructose-1-phosphate 6-phosphotransferase | ATP + D-fructose-1-phosphate <-> ADP + H+ + D-fructose-1,6-bisphosphate | cytosol | 2.7.1.56 | 1423758_._3_._peg_._1545 or 1423758_._3_._peg_._775 | -
rxn01870_c: D-Fructose 1-phosphate D-glyceraldehyde-3-phosphate-lyase | D-fructose-1-phosphate <-> Glycerone-phosphate + D-Glyceraldehyde | cytosol | 4.1.2.13 | 1423758_._3_._peg_._1046 | -
rxn01621_c: L-Rhamnulose-1-phosphate lactaldehyde-lyase | L-Rhamnulose 1-phosphate <-> Glycerone-phosphate + L-Lactaldehyde | cytosol | 4.1.2.19 | 1423758_._3_._peg_._609 | -
rxn00780_c: ATP:D-glyceraldehyde 3-phosphotransferase | ATP + D-Glyceraldehyde <-> ADP + H+ + Glyceraldehyde3-phosphate | cytosol | 2.7.1.28 | 1423758_._3_._peg_._1398 | -

Genes: 1423758_._3_._peg_._1398, 1423758_._3_._peg_._1545, 1423758_._3_._peg_._775, 1423758_._3_._peg_._513, 1423758_._3_._peg_._1046, 1423758_._3_._peg_._609